Path2Models BMID000000141129: Tryptophan metabolism
Organism: Meiothermus silvanus (strain ATCC 700542 / DSM 9946 / VI-R2)
23 reactions and 26 genes.
The model assigns no subsystems; reactions are grouped by the KEGG pathway of their KEGG reaction, so a group may be only a fragment of its pathway. Arrows are two-way because the pipeline did not curate directions.

1. (S)-3-Hydroxybutanoyl-CoA hydro-lyase (MNXR1863_i), EC 4.2.1.-, 4.2.1.116, 4.2.1.17, 4.2.1.55
   H2O + crotonoyl-CoA(4-) <-> (S)-3-hydroxybutanoyl-CoA(4-)  (intracellular)
   Genes: Mesil_1709 or Mesil_3006 or Mesil_2071 or MetaCyc_GJ9Q_1268_MONOMER or MetaCyc_GJ9Q_1738_MONOMER or MetaCyc_GJ9Q_1740_MONOMER or MetaCyc_GJ9Q_3054_MONOMER

2. (S)-3-Hydroxybutanoyl-CoA:NAD+ oxidoreductase (MNXR2899_i), EC 1.1.1.157, 1.1.1.211, 1.1.1.35
   H(+) + NADH(2-) + acetoacetyl-CoA(4-) <-> (S)-3-hydroxybutanoyl-CoA(4-) + NAD(+)  (intracellular)
   Genes: Mesil_1798 or Mesil_1466 or Mesil_2315

3. 2-oxoadipate dehydrogenase complex (MNXR103_i), EC 1.2.1.52, 1.2.4.2, 1.8.1.4, 2.3.1.61
   CoA + 2-oxoadipate(2-) + NAD(+) <-> NADH(2-) + CO(2) + glutaryl-CoA(5-)  (intracellular)
   Genes: Mesil_1943

4. Glutaryl-CoA:(acceptor) 2,3-oxidoreductase (decarboxylating) (MNXR58248_i), EC 1.3.8.6, 1.3.99.7
   CO(2) + crotonoyl-CoA(4-) + a reduced electron-transfer flavoprotein <-> Electron-transferring flavoprotein + glutaryl-CoA(5-)  (intracellular)
   Genes: Mesil_2522

5. 5-Hydroxykynurenamine decarboxy-lyase (MNXR279_i), EC 4.1.1.28
   H(+) + 5-hydroxy-L-kynurenine <-> CO(2) + 5-hydroxykynurenamine  (intracellular)
   Genes: Mesil_1832

6. 5-Hydroxy-L-tryptophan decarboxy-lyase (MNXR272_i), EC 4.1.1.28
   H(+) + 5-hydroxy-L-tryptophan zwitterion <-> CO(2) + serotonin  (intracellular)
   Genes: Mesil_1832

7. L-Tryptophan decarboxy-lyase (MNXR3344_i), EC 4.1.1.28
   H(+) + L-tryptophan zwitterion <-> CO(2) + tryptaminium  (intracellular)
   Genes: Mesil_1832

8. Indole-3-acetaldehyde:NAD+ oxidoreductase (MNXR654_i), EC 1.2.1.3
   H2O + indole-3-acetaldehyde + NAD(+) <-> 2 H(+) + NADH(2-) + indole-3-acetate  (intracellular)
   Genes: Mesil_2080 or MetaCyc_GJ9Q_2352_MONOMER

9. Indole-3-acetamide amidohydrolase (MNXR55042_i), EC 3.5.1.4
   H2O + indole-3-acetamide <-> NH4(+) + indole-3-acetate  (intracellular)
   Genes: Mesil_0417 or MetaCyc_GJ9Q_426_MONOMER or MetaCyc_GJ9Q_2245_MONOMER

10. 3-Indoleacetonitrile aminohydrolase (MNXR3912_i), EC 3.5.5.1
   H(+) + indole-3-acetonitrile + 2 H2O <-> H(+) + NH4(+) + indole-3-acetate  (intracellular)
   Genes: MetaCyc_GJ9Q_278_MONOMER or MetaCyc_GJ9Q_1379_MONOMER

11. 5-Hydroxyindoleacetaldehyde:NAD+ oxidoreductase (MNXR275_i), EC 1.2.1.3
   2 H(+) + NADH(2-) + (5-hydroxyindol-3-yl)acetate <-> (5-hydroxyindol-3-yl)acetaldehyde + H2O + NAD(+)  (intracellular)
   Genes: Mesil_2080 or MetaCyc_GJ9Q_2352_MONOMER

12. 5-hydroxyindoleacetaldehyde:oxygen oxidoreductase (MNXR274_i), EC 1.2.3.1
   H(+) + (5-hydroxyindol-3-yl)acetate + hydrogen peroxide <-> (5-hydroxyindol-3-yl)acetaldehyde + H2O + dioxygen  (intracellular)
   Genes: Mesil_2080

13. L-tryptophan:oxygen 2,3-oxidoreductase (decyclizing) (MNXR5138_i), EC 1.13.11.11, 1.13.11.52
   dioxygen + L-tryptophan zwitterion <-> N-formyl-L-kynurenine zwitterion  (intracellular)
   Genes: Mesil_2680

14. N-Formyl-L-kynurenine amidohydrolase (MNXR2258_i), EC 3.5.1.9
   H(+) + L-kynurenine zwitterion + formate <-> N-formyl-L-kynurenine zwitterion + H2O  (intracellular)
   Genes: Mesil_0987

15. Formylkynurenine hydrolase (MNXR3226_i), EC 3.7.1.3
   H(+) + N-formylanthranilate + L-alanine zwitterion <-> N-formyl-L-kynurenine zwitterion + H2O  (intracellular)
   Genes: Mesil_0484

16. 3-Hydroxyanthranilate:oxygen 3,4-oxidoreductase (decyclizing) (MNXR153_i), EC 1.13.11.6
   H(+) + cis,cis-2-amino-3-(3-oxoprop-1-enyl)but-2-enedioate <-> 3-hydroxyanthranilate + dioxygen  (intracellular)

17. 3-Hydroxy-L-kynurenine hydrolase (MNXR2978_i), EC 3.7.1.3
   H2O + 3-hydroxy-L-kynurenine zwitterion <-> H(+) + L-alanine zwitterion + 3-hydroxyanthranilate  (intracellular)
   Genes: Mesil_0484

18. L-Kynurenine hydrolase (MNXR3184_i), EC 3.7.1.3
   H2O + L-kynurenine zwitterion <-> H(+) + anthranilate + L-alanine zwitterion  (intracellular)
   Genes: Mesil_0484 or MetaCyc_GJ9Q_494_MONOMER

19. N-Formylanthranilate amidohydrolase (MNXR9861_i), EC 3.5.1.9
   H2O + N-formylanthranilate <-> H(+) + anthranilate + formate  (intracellular)
   Genes: Mesil_0987

20. Aryl-formylamine amidohydrolase (MNXR9863_i), EC 3.5.1.9
   H2O + 5-hydroxy-N-formylkynurenine <-> H(+) + 5-hydroxy-L-kynurenine + formate  (intracellular)
   Genes: Mesil_0987

21. L-Kynurenine,NADPH:oxygen oxidoreductase (3-hydroxylating) (MNXR3185_i), EC 1.14.13.9
   H2O + NADP(+) + 3-hydroxy-L-kynurenine zwitterion <-> H(+) + L-kynurenine zwitterion + dioxygen + NADPH  (intracellular)

22. Acetyl-CoA:acetyl-CoA C-acetyltransferase (MNXR341_i), EC 2.3.1.16, 2.3.1.9
   CoA + acetoacetyl-CoA(4-) <-> 2 acetyl-CoA(4-)  (intracellular)
   Genes: Mesil_1611 or Mesil_2321

23. R04293 (MNXR4558_i)
   H2O + quinolinate(2-) <-> cis,cis-2-amino-3-(3-oxoprop-1-enyl)but-2-enedioate  (intracellular)

Genes: Mesil_1798, Mesil_1466, Mesil_2315, Mesil_1709, Mesil_3006, Mesil_2071, MetaCyc_GJ9Q_1268_MONOMER, MetaCyc_GJ9Q_1738_MONOMER, MetaCyc_GJ9Q_1740_MONOMER, MetaCyc_GJ9Q_3054_MONOMER, Mesil_1611, Mesil_2321, Mesil_2522, Mesil_1832, Mesil_0987, Mesil_1943, Mesil_0484, MetaCyc_GJ9Q_494_MONOMER, Mesil_2680, Mesil_2080, MetaCyc_GJ9Q_2352_MONOMER, Mesil_0417, MetaCyc_GJ9Q_426_MONOMER, MetaCyc_GJ9Q_2245_MONOMER, MetaCyc_GJ9Q_278_MONOMER, MetaCyc_GJ9Q_1379_MONOMER